# Biosynthesis of cofactors - Acidithiobacillus ferrivorans
KEGG pathway afi01240
Organism: Acidithiobacillus ferrivorans (Prokaryotes > Bacteria > other Pseudomonadota > Acidithiobacillus)
Genes are placed on KEGG's reference pathway by orthology. The organism may not use every step.
Class: Pathway map

Heme biosynthesis, plants and bacteria, glutamate => heme (module M00121, complete in this genome):
(1) L-Glutamate => L-Glutamyl-tRNA(Glu). tRNA(Glu) + L-Glutamate + ATP <=> L-Glutamyl-tRNA(Glu) + Diphosphate + AMP (R05578, EC 6.1.1.17, 6.1.1.24). Catalysed by glutamyl-tRNA synthetase: Acife_0625; nondiscriminating glutamyl-tRNA synthetase: Acife_1090.
(2) L-Glutamyl-tRNA(Glu) => (S)-4-Amino-5-oxopentanoate. L-Glutamyl-tRNA(Glu) + NADPH + H+ <=> (S)-4-Amino-5-oxopentanoate + tRNA(Glu) + NADP+ (R04109, EC 1.2.1.70). Catalysed by glutamyl-tRNA reductase: Acife_0548.
(3) (S)-4-Amino-5-oxopentanoate => 5-Aminolevulinate. 5-Aminolevulinate <=> (S)-4-Amino-5-oxopentanoate (R02272, EC 5.4.3.8). Catalysed by glutamate-1-semialdehyde 2,1-aminomutase: Acife_3261.
(4) 5-Aminolevulinate => Porphobilinogen. 2 5-Aminolevulinate <=> Porphobilinogen + 2 H2O (R00036, EC 4.2.1.24). Catalysed by porphobilinogen synthase: Acife_3256.
(5) Porphobilinogen => Hydroxymethylbilane. 4 Porphobilinogen + H2O <=> Hydroxymethylbilane + 4 Ammonia (R00084, EC 2.5.1.61). Catalysed by hydroxymethylbilane synthase: Acife_3258.
(6) Hydroxymethylbilane => Uroporphyrinogen III. Hydroxymethylbilane <=> Uroporphyrinogen III + H2O (R03165, EC 4.2.1.75). Catalysed by uroporphyrinogen-III synthase: Acife_3257.
(7) Uroporphyrinogen III => Coproporphyrinogen III. Uroporphyrinogen III <=> Coproporphyrinogen III + 4 CO2 (R03197, EC 4.1.1.37). Catalysed by uroporphyrinogen decarboxylase: Acife_2169.
(8) Coproporphyrinogen III => Protoporphyrinogen IX. Coproporphyrinogen III + Oxygen <=> Protoporphyrinogen IX + 2 CO2 + 2 H2O (R03220, EC 1.3.3.3). Catalysed by coproporphyrinogen III oxidase: Acife_1069. Alternatively: Coproporphyrinogen III + 2 S-Adenosyl-L-methionine <=> Protoporphyrinogen IX + 2 CO2 + 2 L-Methionine + 2 5'-Deoxyadenosine (R06895, EC 1.3.98.3). Catalysed by oxygen-independent coproporphyrinogen III oxidase: Acife_0072.
(9) Protoporphyrinogen IX => Protoporphyrin. Protoporphyrinogen IX + 3 Oxygen <=> Protoporphyrin + 3 Hydrogen peroxide (R03222, EC 1.3.3.4). Catalysed by protoporphyrinogen/coproporphyrinogen III oxidase: Acife_2218.
(10) Protoporphyrin => Heme. Protoporphyrin + Fe2+ <=> Heme + 2 H+ (R00310, EC 4.98.1.1). Catalysed by protoporphyrin/coproporphyrin ferrochelatase: Acife_2865.

Pimeloyl-ACP biosynthesis, BioC-BioH pathway, malonyl-ACP => pimeloyl-ACP (module M00572, complete in this genome):
(1) Malonyl-[acyl-carrier protein] => Malonyl-[acp] methyl ester. S-Adenosyl-L-methionine + Malonyl-[acyl-carrier protein] <=> S-Adenosyl-L-homocysteine + Malonyl-[acp] methyl ester (R09543, EC 2.1.1.197). Catalysed by malonyl-CoA O-methyltransferase: Acife_2783.
(2) Malonyl-[acp] methyl ester => 3-Ketoglutaryl-[acp] methyl ester. Malonyl-[acp] methyl ester + Malonyl-[acyl-carrier protein] <=> 3-Ketoglutaryl-[acp] methyl ester + CO2 + Acyl-carrier protein (R10115, EC 2.3.1.179, 2.3.1.41). Catalysed by 3-oxoacyl-[acyl-carrier-protein] synthase I: Acife_2846; 3-oxoacyl-[acyl-carrier-protein] synthase II: Acife_1445.
(3) 3-Ketoglutaryl-[acp] methyl ester => 3-Hydroxyglutaryl-[acp] methyl ester. 3-Ketoglutaryl-[acp] methyl ester + NADPH + H+ <=> 3-Hydroxyglutaryl-[acp] methyl ester + NADP+ (R10116, EC 1.1.1.100). Catalysed by 3-oxoacyl-[acyl-carrier protein] reductase: Acife_1443, Acife_2843.
(4) 3-Hydroxyglutaryl-[acp] methyl ester => Enoylglutaryl-[acp] methyl ester. 3-Hydroxyglutaryl-[acp] methyl ester <=> Enoylglutaryl-[acp] methyl ester + H2O (R10117, EC 4.2.1.59). Catalysed by 3-hydroxyacyl-[acyl-carrier-protein] dehydratase: Acife_1307.
(5) Enoylglutaryl-[acp] methyl ester => Glutaryl-[acp] methyl ester. Enoylglutaryl-[acp] methyl ester + NADPH + H+ <=> Glutaryl-[acp] methyl ester + NADP+ (R10118, EC 1.3.1.10). Catalysed by enoyl-[acyl-carrier protein] reductase I: Acife_0623.
(6) Glutaryl-[acp] methyl ester => 3-Ketopimeloyl-[acp] methyl ester. Glutaryl-[acp] methyl ester + Malonyl-[acyl-carrier protein] <=> 3-Ketopimeloyl-[acp] methyl ester + CO2 + Acyl-carrier protein (R10119, EC 2.3.1.179, 2.3.1.41). Catalysed by 3-oxoacyl-[acyl-carrier-protein] synthase I: Acife_2846; 3-oxoacyl-[acyl-carrier-protein] synthase II: Acife_1445.
(7) 3-Ketopimeloyl-[acp] methyl ester => 3-Hydroxypimeloyl-[acp] methyl ester. 3-Ketopimeloyl-[acp] methyl ester + NADPH + H+ <=> 3-Hydroxypimeloyl-[acp] methyl ester + NADP+ (R10120, EC 1.1.1.100). Catalysed by 3-oxoacyl-[acyl-carrier protein] reductase: Acife_1443, Acife_2843.
(8) 3-Hydroxypimeloyl-[acp] methyl ester => Enoylpimeloyl-[acp] methyl ester. 3-Hydroxypimeloyl-[acp] methyl ester <=> Enoylpimeloyl-[acp] methyl ester + H2O (R10121, EC 4.2.1.59). Catalysed by 3-hydroxyacyl-[acyl-carrier-protein] dehydratase: Acife_1307.
(9) Enoylpimeloyl-[acp] methyl ester => Pimeloyl-[acyl-carrier protein] methyl ester. Enoylpimeloyl-[acp] methyl ester + NADPH + H+ <=> Pimeloyl-[acyl-carrier protein] methyl ester + NADP+ (R10122, EC 1.3.1.10). Catalysed by enoyl-[acyl-carrier protein] reductase I: Acife_0623.
(10) Pimeloyl-[acyl-carrier protein] methyl ester => Pimeloyl-[acyl-carrier protein]. Pimeloyl-[acyl-carrier protein] methyl ester + H2O <=> Pimeloyl-[acyl-carrier protein] + Methanol (R09725, EC 3.1.1.85). Catalysed by pimeloyl-[acyl-carrier protein] methyl ester esterase: Acife_2784.

Ubiquinone biosynthesis, prokaryotes, chorismate (+ polyprenyl-PP) => ubiquinol (module M00117, complete in this genome):
(1) Chorismate <=> 4-Hydroxybenzoate. 4-Hydroxybenzoate + Pyruvate <=> Chorismate (R01302, EC 4.1.3.40). Catalysed by chorismate lyase: Acife_0979; chorismate lyase / 3-hydroxybenzoate synthase: Acife_2838.
(2) 4-Hydroxybenzoate + all-trans-Polyprenyl diphosphate => 4-Hydroxy-3-polyprenylbenzoate. all-trans-Polyprenyl diphosphate + 4-Hydroxybenzoate <=> 4-Hydroxy-3-polyprenylbenzoate + Diphosphate (R05000, EC 2.5.1.39). Catalysed by 4-hydroxybenzoate polyprenyltransferase: Acife_0978.
(3) 4-Hydroxy-3-polyprenylbenzoate => 2-Polyprenylphenol. 2-Polyprenylphenol + CO2 <=> 4-Hydroxy-3-polyprenylbenzoate (R04985, EC 4.1.1.98). Catalysed by 4-hydroxy-3-polyprenylbenzoate decarboxylase: Acife_2422; flavin prenyltransferase: Acife_1116.
(4) 2-Polyprenylphenol => 2-Polyprenyl-6-hydroxyphenol. 2-Polyprenylphenol + NADPH + H+ + Oxygen <=> 2-Polyprenyl-6-hydroxyphenol + NADP+ + H2O (R08768, EC 1.14.13.240). Catalysed by 2-polyprenylphenol 6-hydroxylase: Acife_2428.
(5) 2-Polyprenyl-6-hydroxyphenol => 2-Polyprenyl-6-methoxyphenol. 2-Polyprenyl-6-hydroxyphenol + S-Adenosyl-L-methionine <=> 2-Polyprenyl-6-methoxyphenol + S-Adenosyl-L-homocysteine (R08769, EC 2.1.1.222). Catalysed by 2-polyprenyl-6-hydroxyphenyl methylase / 3-demethylubiquinone-9 3-methyltransferase: Acife_2001.
(6) 2-Polyprenyl-6-methoxyphenol => 2-Methoxy-6-all-trans-polyprenyl-1,4-benzoquinol. 2-Polyprenyl-6-methoxyphenol + Oxygen <=> 2-Methoxy-6-all-trans-polyprenyl-1,4-benzoquinol + H2O (R12658, EC 1.14.13.-). Catalysed by 2-octaprenyl-6-methoxyphenol hydroxylase: Acife_2427.
(7) 2-Methoxy-6-all-trans-polyprenyl-1,4-benzoquinol => 5-Methoxy-2-methyl-3-(all-trans-polyprenyl)benzene-1,4-diol. S-Adenosyl-L-methionine + 2-Methoxy-6-all-trans-polyprenyl-1,4-benzoquinol <=> S-Adenosyl-L-homocysteine + 5-Methoxy-2-methyl-3-(all-trans-polyprenyl)benzene-1,4-diol (R09737, EC 2.1.1.201). Catalysed by demethylmenaquinone methyltransferase / 2-methoxy-6-polyprenyl-1,4-benzoquinol methylase: Acife_2741.
(8) 5-Methoxy-2-methyl-3-(all-trans-polyprenyl)benzene-1,4-diol => 3-Demethylubiquinol. 5-Methoxy-2-methyl-3-(all-trans-polyprenyl)benzene-1,4-diol + Reduced acceptor + Oxygen <=> 3-Demethylubiquinol + Acceptor + H2O (R12067, EC 1.14.99.60). Catalysed by 3-demethoxyubiquinol 3-hydroxylase: Acife_0171.
(9) 3-Demethylubiquinol => Ubiquinol. S-Adenosyl-L-methionine + 3-Demethylubiquinol <=> S-Adenosyl-L-homocysteine + Ubiquinol (R12657, EC 2.1.1.64). Catalysed by 2-polyprenyl-6-hydroxyphenyl methylase / 3-demethylubiquinone-9 3-methyltransferase: Acife_2001.

Pyrimidine ribonucleotide biosynthesis, UMP => UDP/UTP,CDP/CTP (module M00052, complete in this genome):
(1) UMP <=> UDP. ATP + UMP <=> ADP + UDP (R00158, EC 2.7.4.22). Catalysed by uridylate kinase: Acife_1298.
(2) UDP <=> UTP. ATP + UDP <=> ADP + UTP (R00156, EC 2.7.4.6). Catalysed by nucleoside-diphosphate kinase: Acife_1511.
(3) UTP => CTP. ATP + UTP + Ammonia <=> ADP + Orthophosphate + CTP (R00571, EC 6.3.4.2). Catalysed by CTP synthase: Acife_1357. Alternatively: ATP + UTP + L-Glutamine + H2O <=> ADP + Orthophosphate + CTP + L-Glutamate (R00573, EC 6.3.4.2). Catalysed by CTP synthase: Acife_1357.
(4) CTP <=> CDP. ATP + CDP <=> ADP + CTP (R00570, EC 2.7.4.6). Catalysed by nucleoside-diphosphate kinase: Acife_1511.

Coenzyme A biosynthesis, pantothenate => CoA (module M00120, complete in this genome):
(1) Pantothenate => D-4'-Phosphopantothenate. ATP + Pantothenate <=> ADP + D-4'-Phosphopantothenate (R03018, EC 2.7.1.33). Catalysed by type III pantothenate kinase: Acife_0687.
(2) D-4'-Phosphopantothenate => (R)-4'-Phosphopantothenoyl-L-cysteine. CTP + D-4'-Phosphopantothenate + L-Cysteine <=> CMP + Diphosphate + (R)-4'-Phosphopantothenoyl-L-cysteine (R04231, EC 6.3.2.5). Catalysed by phosphopantothenoylcysteine decarboxylase / phosphopantothenate---cysteine ligase: Acife_2680.
(3) (R)-4'-Phosphopantothenoyl-L-cysteine => Pantetheine 4'-phosphate. (R)-4'-Phosphopantothenoyl-L-cysteine <=> Pantetheine 4'-phosphate + CO2 (R03269, EC 4.1.1.36). Catalysed by phosphopantothenoylcysteine decarboxylase / phosphopantothenate---cysteine ligase: Acife_2680.
(4) Pantetheine 4'-phosphate => Dephospho-CoA. ATP + Pantetheine 4'-phosphate <=> Diphosphate + Dephospho-CoA (R03035, EC 2.7.7.3). Catalysed by pantetheine-phosphate adenylyltransferase: Acife_0554.
(5) Dephospho-CoA => CoA. ATP + Dephospho-CoA <=> ADP + CoA (R00130, EC 2.7.1.24). Catalysed by dephospho-CoA kinase: Acife_2857.

Biotin biosynthesis, pimeloyl-ACP/CoA => biotin (module M00123, complete in this genome):
(1) Pimeloyl-[acyl-carrier protein] => 8-Amino-7-oxononanoate. Pimeloyl-[acyl-carrier protein] + L-Alanine <=> 8-Amino-7-oxononanoate + Acyl-carrier protein + CO2 (R10124, EC 2.3.1.47). Catalysed by 8-amino-7-oxononanoate synthase: Acife_2785.
(2) New starting compound: Pimeloyl-CoA => 8-Amino-7-oxononanoate. Pimeloyl-CoA + L-Alanine <=> 8-Amino-7-oxononanoate + CoA + CO2 (R03210, EC 2.3.1.47). Catalysed by 8-amino-7-oxononanoate synthase: Acife_2785.
(3) 8-Amino-7-oxononanoate => 7,8-Diaminononanoate. S-Adenosyl-L-methionine + 8-Amino-7-oxononanoate <=> S-Adenosyl-4-methylthio-2-oxobutanoate + 7,8-Diaminononanoate (R03231, EC 2.6.1.62). Catalysed by adenosylmethionine---8-amino-7-oxononanoate aminotransferase: Acife_1506.
(4) 7,8-Diaminononanoate => Dethiobiotin. ATP + 7,8-Diaminononanoate + CO2 <=> ADP + Orthophosphate + Dethiobiotin (R03182, EC 6.3.3.3). Catalysed by dethiobiotin synthetase: Acife_2782.
(5) Dethiobiotin => Biotin. Dethiobiotin + Sulfur donor + 2 S-Adenosyl-L-methionine + 2 e- + 2 H+ <=> Biotin + 2 L-Methionine + 2 5'-Deoxyadenosine (R01078, EC 2.8.1.6). Catalysed by biotin synthase: Acife_2768.

Adenine ribonucleotide biosynthesis, IMP => ADP,ATP (module M00049, complete in this genome):
(1) IMP => N6-(1,2-Dicarboxyethyl)-AMP. GTP + IMP + L-Aspartate <=> GDP + Orthophosphate + N6-(1,2-Dicarboxyethyl)-AMP (R01135, EC 6.3.4.4). Catalysed by adenylosuccinate synthase: Acife_1426.
(2) N6-(1,2-Dicarboxyethyl)-AMP => AMP. N6-(1,2-Dicarboxyethyl)-AMP <=> Fumarate + AMP (R01083, EC 4.3.2.2). Catalysed by adenylosuccinate lyase: Acife_2408.
(3) AMP => ADP. ATP + AMP <=> 2 ADP (R00127, EC 2.7.4.3). Catalysed by adenylate kinase: Acife_2689.
(4) ADP => ATP. ATP + NDP <=> ADP + Nucleoside triphosphate (R00331, EC 2.7.4.6). Catalysed by nucleoside-diphosphate kinase: Acife_1511.

Lipoic acid biosynthesis, plants and bacteria, octanoyl-ACP => dihydrolipoyl-E2/H (module M00881, complete in this genome):
(1) Octanoyl-[acp] => [Lipoyl-carrier protein E2]-N6-octanoyl-L-lysine. Octanoyl-[acp] + Lipoyl-carrier protein E2 <=> [Lipoyl-carrier protein E2]-N6-octanoyl-L-lysine + Acyl-carrier protein (R12427, EC 2.3.1.181). Catalysed by lipoyl(octanoyl) transferase: Acife_2502.
(2) [Lipoyl-carrier protein E2]-N6-octanoyl-L-lysine => Enzyme N6-(dihydrolipoyl)lysine. [Lipoyl-carrier protein E2]-N6-octanoyl-L-lysine + [Fe-S] cluster scaffold protein carrying a [4Fe-4S]2+ cluster + 2 S-Adenosyl-L-methionine + 2 Reduced [2Fe-2S] ferredoxin + 8 H+ <=> Enzyme N6-(dihydrolipoyl)lysine + [Fe-S] cluster scaffold protein + 2 Hydrogen sulfide + 4 Fe2+ + 2 L-Methionine + 2 5'-Deoxyadenosine + 2 Oxidized [2Fe-2S] ferredoxin (R12423, EC 2.8.1.8). Catalysed by lipoyl synthase: Acife_2503.
(3) From the substrate of step 1: Octanoyl-[acp] => [Glycine cleavage system H]-N6-octanoyl-L-lysine. Octanoyl-[acp] + Glycine cleavage system H <=> [Glycine cleavage system H]-N6-octanoyl-L-lysine + Acyl-carrier protein (R12428, EC 2.3.1.181). Catalysed by lipoyl(octanoyl) transferase: Acife_2502.
(4) [Glycine cleavage system H]-N6-octanoyl-L-lysine => Dihydrolipoylprotein. [Glycine cleavage system H]-N6-octanoyl-L-lysine + [Fe-S] cluster scaffold protein carrying a [4Fe-4S]2+ cluster + 2 S-Adenosyl-L-methionine + 2 Reduced [2Fe-2S] ferredoxin + 8 H+ <=> Dihydrolipoylprotein + [Fe-S] cluster scaffold protein + 2 Hydrogen sulfide + 4 Fe2+ + 2 L-Methionine + 2 5'-Deoxyadenosine + 2 Oxidized [2Fe-2S] ferredoxin (R12424, EC 2.8.1.8). Catalysed by lipoyl synthase: Acife_2503.

Glutathione biosynthesis, glutamate => glutathione (module M00118, complete in this genome):
(1) L-Glutamate => gamma-L-Glutamyl-L-cysteine. ATP + L-Glutamate + L-Cysteine <=> ADP + Orthophosphate + gamma-L-Glutamyl-L-cysteine (R00894, EC 6.3.2.2). Catalysed by glutamate---cysteine ligase: Acife_3077.
(2) gamma-L-Glutamyl-L-cysteine => Glutathione. ATP + gamma-L-Glutamyl-L-cysteine + Glycine <=> ADP + Orthophosphate + Glutathione (R00497, EC 6.3.2.3). Catalysed by glutathione synthase: Acife_3076.

Riboflavin biosynthesis, plants and bacteria, GTP => riboflavin/FMN/FAD (module M00125, partly present):
(1) GTP => 2,5-Diamino-6-(5-phospho-D-ribosylamino)pyrimidin-4(3H)-one. GTP + 4 H2O <=> Formate + 2,5-Diamino-6-(5-phospho-D-ribosylamino)pyrimidin-4(3H)-one + 2 Orthophosphate (R00425, EC 3.5.4.25). Catalysed by 3,4-dihydroxy 2-butanone 4-phosphate synthase / GTP cyclohydrolase II: Acife_2732.
(2) 2,5-Diamino-6-(5-phospho-D-ribosylamino)pyrimidin-4(3H)-one => 5-Amino-6-(5'-phosphoribosylamino)uracil. 2,5-Diamino-6-(5-phospho-D-ribosylamino)pyrimidin-4(3H)-one + H2O <=> 5-Amino-6-(5'-phosphoribosylamino)uracil + Ammonia (R03459, EC 3.5.4.26). Catalysed by diaminohydroxyphosphoribosylaminopyrimidine deaminase / 5-amino-6-(5-phosphoribosylamino)uracil reductase: Acife_2734.
(3) 5-Amino-6-(5'-phosphoribosylamino)uracil => 5-Amino-6-(5'-phospho-D-ribitylamino)uracil. 5-Amino-6-(5'-phospho-D-ribitylamino)uracil + NADP+ <=> 5-Amino-6-(5'-phosphoribosylamino)uracil + NADPH + H+ (R03458, EC 1.1.1.193). Catalysed by diaminohydroxyphosphoribosylaminopyrimidine deaminase / 5-amino-6-(5-phosphoribosylamino)uracil reductase: Acife_2734.
(4) 5-Amino-6-(5'-phospho-D-ribitylamino)uracil => 5-Amino-6-(1-D-ribitylamino)uracil. Reaction R07280. No gene is listed for this step.
(5) New starting compound: D-Ribulose 5-phosphate => L-3,4-Dihydroxybutan-2-one 4-phosphate. D-Ribulose 5-phosphate <=> L-3,4-Dihydroxybutan-2-one 4-phosphate + Formate (R07281, EC 4.1.99.12). Catalysed by 3,4-dihydroxy 2-butanone 4-phosphate synthase / GTP cyclohydrolase II: Acife_2732.
(6) 5-Amino-6-(1-D-ribitylamino)uracil + L-3,4-Dihydroxybutan-2-one 4-phosphate => 6,7-Dimethyl-8-(D-ribityl)lumazine. 5-Amino-6-(1-D-ribitylamino)uracil + L-3,4-Dihydroxybutan-2-one 4-phosphate <=> 6,7-Dimethyl-8-(D-ribityl)lumazine + 2 H2O + Orthophosphate (R04457, EC 2.5.1.78). Catalysed by 6,7-dimethyl-8-ribityllumazine synthase: Acife_2731.
(7) 6,7-Dimethyl-8-(D-ribityl)lumazine => Riboflavin. 2 6,7-Dimethyl-8-(D-ribityl)lumazine <=> Riboflavin + 5-Amino-6-(1-D-ribitylamino)uracil (R00066, EC 2.5.1.9). Catalysed by riboflavin synthase: Acife_2733.
(8) Riboflavin => FMN. ATP + Riboflavin <=> ADP + FMN (R00549, EC 2.7.1.26). Catalysed by riboflavin kinase / FMN adenylyltransferase: Acife_2266.
(9) FMN => FAD. ATP + FMN <=> Diphosphate + FAD (R00161, EC 2.7.7.2). Catalysed by riboflavin kinase / FMN adenylyltransferase: Acife_2266.

Heme biosynthesis, bacteria, glutamyl-tRNA => coproporphyrin III => heme (module M00926, partly present):
(1) L-Glutamyl-tRNA(Glu) => (S)-4-Amino-5-oxopentanoate. Reaction R04109 (Acife_0548), as in step 2 of module M00121.
(2) (S)-4-Amino-5-oxopentanoate => 5-Aminolevulinate. Reaction R02272 (Acife_3261), as in step 3 of module M00121.
(3) 5-Aminolevulinate => Porphobilinogen. Reaction R00036 (Acife_3256), as in step 4 of module M00121.
(4) Porphobilinogen => Hydroxymethylbilane. Reaction R00084 (Acife_3258), as in step 5 of module M00121.
(5) Hydroxymethylbilane => Uroporphyrinogen III. Reaction R03165 (Acife_3257), as in step 6 of module M00121.
(6) Uroporphyrinogen III => Coproporphyrinogen III. Reaction R03197 (Acife_2169), as in step 7 of module M00121.
(7) Coproporphyrinogen III => Coproporphyrin III. Coproporphyrinogen III + 3 Oxygen <=> Coproporphyrin III + 3 Hydrogen peroxide (R04178, EC 1.3.3.15). Catalysed by protoporphyrinogen/coproporphyrinogen III oxidase: Acife_2218.
(8) Coproporphyrin III => Fe-coproporphyrin III. Fe-coproporphyrin III + 2 H+ <=> Coproporphyrin III + Fe2+ (R11329, EC 4.99.1.9). Catalysed by protoporphyrin/coproporphyrin ferrochelatase: Acife_2865.
(9) Fe-coproporphyrin III => Heme. Reaction R11522. No gene is listed for this step.

Ubiquinone biosynthesis, O2-independent, prokaryotes, chorismate (+ polyprenyl-PP) => ubiquinol (module M00989, partly present):
(1) Chorismate <=> 4-Hydroxybenzoate. Reaction R01302 (Acife_0979, Acife_2838), as in step 1 of module M00117.
(2) 4-Hydroxybenzoate + all-trans-Polyprenyl diphosphate => 4-Hydroxy-3-polyprenylbenzoate. Reaction R05000 (Acife_0978), as in step 2 of module M00117.
(3) 4-Hydroxy-3-polyprenylbenzoate => 2-Polyprenylphenol. Reaction R04985 (Acife_2422, Acife_1116), as in step 3 of module M00117.
(4) 2-Polyprenylphenol => 2-Polyprenyl-6-hydroxyphenol. 2-Polyprenylphenol + Prephenate + Acceptor <=> 2-Polyprenyl-6-hydroxyphenol + Phenylpyruvate + CO2 + Reduced acceptor (R13439, EC 1.97.1.15). Catalysed by 2-(all-trans-polyprenyl)phenol 6-hydroxylase (prephenate) UbiU: Acife_3275.
(5) 2-Polyprenyl-6-hydroxyphenol => 2-Polyprenyl-6-methoxyphenol. Reaction R08769 (Acife_2001), as in step 5 of module M00117.
(6) 2-Polyprenyl-6-methoxyphenol => 2-Methoxy-6-all-trans-polyprenyl-1,4-benzoquinol. 2-Polyprenyl-6-methoxyphenol + Prephenate + Acceptor <=> 2-Methoxy-6-all-trans-polyprenyl-1,4-benzoquinol + Phenylpyruvate + CO2 + Reduced acceptor (R13440, EC 1.97.1.15). Catalysed by 2-(all-trans-polyprenyl)phenol 6-hydroxylase (prephenate) UbiU: Acife_3275.
(7) 2-Methoxy-6-all-trans-polyprenyl-1,4-benzoquinol => 5-Methoxy-2-methyl-3-(all-trans-polyprenyl)benzene-1,4-diol. Reaction R09737 (Acife_2741), as in step 7 of module M00117.
(8) 5-Methoxy-2-methyl-3-(all-trans-polyprenyl)benzene-1,4-diol => 3-Demethylubiquinol. 5-Methoxy-2-methyl-3-(all-trans-polyprenyl)benzene-1,4-diol + Prephenate + Acceptor <=> 3-Demethylubiquinol + Phenylpyruvate + CO2 + Reduced acceptor (R13441, EC 1.97.1.15). Catalysed by 2-(all-trans-polyprenyl)phenol 6-hydroxylase (prephenate) UbiU: Acife_3275.
(9) 3-Demethylubiquinol => Ubiquinol. Reaction R12657 (Acife_2001), as in step 9 of module M00117.

De novo pyrimidine biosynthesis, glutamine (+ PRPP) => UMP (module M00051, partly present):
(1) L-Glutamine => Carbamoyl phosphate. 2 ATP + L-Glutamine + HCO3- + H2O <=> 2 ADP + Orthophosphate + L-Glutamate + Carbamoyl phosphate (R00575, EC 6.3.5.5). Catalysed by carbamoyl-phosphate synthase large subunit: Acife_1024; carbamoyl-phosphate synthase small subunit: Acife_1025.
(2) Carbamoyl phosphate => N-Carbamoyl-L-aspartate. Carbamoyl phosphate + L-Aspartate <=> Orthophosphate + N-Carbamoyl-L-aspartate (R01397, EC 2.1.3.2). Catalysed by aspartate carbamoyltransferase catalytic subunit: Acife_2940.
(3) N-Carbamoyl-L-aspartate => (S)-Dihydroorotate. (S)-Dihydroorotate + H2O <=> N-Carbamoyl-L-aspartate (R01993, EC 3.5.2.3). Catalysed by dihydroorotase: Acife_0448, Acife_1316, Acife_1880, Acife_2939.
(4) (S)-Dihydroorotate => Orotate. (S)-Dihydroorotate + Quinone <=> Orotate + Hydroquinone (R01868, EC 1.3.5.2). Catalysed by dihydroorotate dehydrogenase: Acife_1068.
(5) Orotate + 5-Phospho-alpha-D-ribose 1-diphosphate => Orotidine 5'-phosphate. Orotidine 5'-phosphate + Diphosphate <=> Orotate + 5-Phospho-alpha-D-ribose 1-diphosphate (R01870, EC 2.4.2.10). Catalysed by orotate phosphoribosyltransferase: Acife_1399.
(6) Orotidine 5'-phosphate => UMP. Orotidine 5'-phosphate <=> UMP + CO2 (R00965, EC 4.1.1.23). Catalysed by orotidine-5'-phosphate decarboxylase: Acife_1398.

Thiamine biosynthesis, prokaryotes, AIR (+ DXP/glycine) => TMP/TPP (module M00895, partly present):
(1) Sulfur-carrier protein => Adenylyl-[sulfur-carrier protein]. Reaction R07459. No gene is listed for this step.
(2) Adenylyl-[sulfur-carrier protein] => Thiocarboxy-[sulfur-carrier protein]. Reaction R07461. No gene is listed for this step.
(3) New starting compound: Glycine => Iminoglycine. Glycine + Oxygen <=> Iminoglycine + Hydrogen peroxide (R07463, EC 1.4.3.19). Catalysed by glycine oxidase: Acife_1741.
(4) 1-Deoxy-D-xylulose 5-phosphate + Iminoglycine + Thiocarboxy-[sulfur-carrier protein] => 2-[(2R,5Z)-2-Carboxy-4-methylthiazol-5(2H)-ylidene]ethyl phosphate. 1-Deoxy-D-xylulose 5-phosphate + Iminoglycine + Thiocarboxy-[sulfur-carrier protein] <=> 2-[(2R,5Z)-2-Carboxy-4-methylthiazol-5(2H)-ylidene]ethyl phosphate + Sulfur-carrier protein + 2 H2O (R10247, EC 2.8.1.10). Catalysed by thiazole synthase: Acife_1113.
(5) 2-[(2R,5Z)-2-Carboxy-4-methylthiazol-5(2H)-ylidene]ethyl phosphate => 2-(2-Carboxy-4-methylthiazol-5-yl)ethyl phosphate. Reaction R09977. No gene is listed for this step.
(6) New starting compound: Aminoimidazole ribotide => 4-Amino-2-methyl-5-(phosphooxymethyl)pyrimidine. Aminoimidazole ribotide + S-Adenosyl-L-methionine <=> 4-Amino-2-methyl-5-(phosphooxymethyl)pyrimidine + 5'-Deoxyadenosine + L-Methionine + Formate + CO (R03472, EC 4.1.99.17). Catalysed by phosphomethylpyrimidine synthase: Acife_1805.
(7) 4-Amino-2-methyl-5-(phosphooxymethyl)pyrimidine => 4-Amino-5-hydroxymethyl-2-methylpyrimidine diphosphate. ATP + 4-Amino-2-methyl-5-(phosphooxymethyl)pyrimidine <=> ADP + 4-Amino-5-hydroxymethyl-2-methylpyrimidine diphosphate (R04509, EC 2.7.4.7). Catalysed by hydroxymethylpyrimidine/phosphomethylpyrimidine kinase: Acife_3263.
(8) 4-Amino-5-hydroxymethyl-2-methylpyrimidine diphosphate + 2-(2-Carboxy-4-methylthiazol-5-yl)ethyl phosphate => Thiamin monophosphate. 4-Amino-5-hydroxymethyl-2-methylpyrimidine diphosphate + 2-(2-Carboxy-4-methylthiazol-5-yl)ethyl phosphate <=> Thiamin monophosphate + Diphosphate + CO2 (R10712, EC 2.5.1.3). Catalysed by thiamine-phosphate pyrophosphorylase: Acife_3262.
(9) Thiamin monophosphate => Thiamin diphosphate. ATP + Thiamin monophosphate <=> ADP + Thiamin diphosphate (R00617, EC 2.7.4.16). Catalysed by thiamine-monophosphate kinase: Acife_1835.

Pyridoxal phosphate biosynthesis, erythrose-4P => pyridoxal-P (module M00124, partly present):
(1) D-Erythrose 4-phosphate <=> 4-Phospho-D-erythronate. Reaction R01825. No gene is listed for this step.
(2) 4-Phospho-D-erythronate <=> 2-Oxo-3-hydroxy-4-phosphobutanoate. Reaction R04210. No gene is listed for this step.
(3) 2-Oxo-3-hydroxy-4-phosphobutanoate <=> O-Phospho-4-hydroxy-L-threonine. O-Phospho-4-hydroxy-L-threonine + 2-Oxoglutarate <=> 2-Oxo-3-hydroxy-4-phosphobutanoate + L-Glutamate (R05085, EC 2.6.1.52). Catalysed by phosphoserine aminotransferase: Acife_1388.
(4) O-Phospho-4-hydroxy-L-threonine => 2-Amino-3-oxo-4-phosphonooxybutyrate. O-Phospho-4-hydroxy-L-threonine + NAD+ <=> 2-Amino-3-oxo-4-phosphonooxybutyrate + NADH + H+ (R05681, EC 1.1.1.262). Catalysed by 4-hydroxythreonine-4-phosphate dehydrogenase: Acife_2879.
(5) 2-Amino-3-oxo-4-phosphonooxybutyrate => 3-Amino-2-oxopropyl phosphate. 2-Amino-3-oxo-4-phosphonooxybutyrate <=> 3-Amino-2-oxopropyl phosphate + CO2 (R07406, EC 1.1.1.262). Catalysed by 4-hydroxythreonine-4-phosphate dehydrogenase: Acife_2879.
(6) 3-Amino-2-oxopropyl phosphate => Pyridoxine phosphate. 3-Amino-2-oxopropyl phosphate + 1-Deoxy-D-xylulose 5-phosphate <=> Pyridoxine phosphate + Orthophosphate + 2 H2O (R05838, EC 2.6.99.2). Catalysed by pyridoxine 5-phosphate synthase: Acife_1756.
(7) Pyridoxine phosphate => Pyridoxal phosphate. Pyridoxine phosphate + Oxygen <=> Hydrogen peroxide + Pyridoxal phosphate (R00278, EC 1.4.3.5). Catalysed by pyridoxamine 5'-phosphate oxidase: Acife_1012.

NAD biosynthesis, aspartate => quinolinate => NAD (module M00115, partly present):
(1) L-Aspartate => Iminoaspartate. L-Aspartate + Oxygen <=> Iminoaspartate + Hydrogen peroxide (R00481, EC 1.4.3.16). Catalysed by L-aspartate oxidase: Acife_1766.
(2) Iminoaspartate => Quinolinate. Reaction R04292. No gene is listed for this step.
(3) Quinolinate => Nicotinate D-ribonucleotide. Nicotinate D-ribonucleotide + Diphosphate + CO2 <=> Quinolinate + 5-Phospho-alpha-D-ribose 1-diphosphate (R03348, EC 2.4.2.19). Catalysed by nicotinate-nucleotide pyrophosphorylase (carboxylating): Acife_1212.
(4) Nicotinate D-ribonucleotide => Deamino-NAD+. ATP + Nicotinate D-ribonucleotide <=> Diphosphate + Deamino-NAD+ (R03005, EC 2.7.7.18). Catalysed by nicotinate-nucleotide adenylyltransferase: Acife_0094.
(5) Deamino-NAD+ => NAD+. ATP + Deamino-NAD+ + L-Glutamine + H2O <=> AMP + Diphosphate + NAD+ + L-Glutamate (R00257, EC 6.3.5.1). Catalysed by NAD+ synthase (glutamine-hydrolysing): Acife_0631.

Pantothenate biosynthesis, valine/L-aspartate => pantothenate (module M00119, partly present):
(1) L-Valine <=> 3-Methyl-2-oxobutanoic acid. L-Valine + 2-Oxoglutarate <=> 3-Methyl-2-oxobutanoic acid + L-Glutamate (R01214, EC 2.6.1.42). Catalysed by branched-chain amino acid aminotransferase: Acife_2277.
(2) 3-Methyl-2-oxobutanoic acid => 2-Dehydropantoate. 5,10-Methylenetetrahydrofolate + 3-Methyl-2-oxobutanoic acid + H2O <=> Tetrahydrofolate + 2-Dehydropantoate (R01226, EC 2.1.2.11). Catalysed by 3-methyl-2-oxobutanoate hydroxymethyltransferase: Acife_2046.
(3) 2-Dehydropantoate => (R)-Pantoate. Reaction R02472. No gene is listed for this step.
(4) New starting compound: L-Aspartate => beta-Alanine. L-Aspartate <=> beta-Alanine + CO2 (R00489, EC 4.1.1.11). Catalysed by aspartate 1-decarboxylase: Acife_3095.
(5) (R)-Pantoate + beta-Alanine => Pantothenate. ATP + (R)-Pantoate + beta-Alanine <=> AMP + Diphosphate + Pantothenate (R02473, EC 6.3.2.1). Catalysed by pantoate--beta-alanine ligase: Acife_2047.

C1-unit interconversion, prokaryotes (module M00140, partly present):
(1) Tetrahydrofolate => 5,10-Methylenetetrahydrofolate. 5,10-Methylenetetrahydrofolate + Glycine + H2O <=> Tetrahydrofolate + L-Serine (R00945, EC 2.1.2.1). Catalysed by glycine hydroxymethyltransferase: Acife_2736.
(2) 5,10-Methylenetetrahydrofolate <=> 5,10-Methenyltetrahydrofolate. 5,10-Methylenetetrahydrofolate + NADP+ <=> 5,10-Methenyltetrahydrofolate + NADPH (R01220, EC 1.5.1.5). Catalysed by methylenetetrahydrofolate dehydrogenase (NADP+) / methenyltetrahydrofolate cyclohydrolase: Acife_1414.
(3) 5,10-Methenyltetrahydrofolate <=> 10-Formyltetrahydrofolate. 5,10-Methenyltetrahydrofolate + H2O <=> 10-Formyltetrahydrofolate + H+ (R01655, EC 3.5.4.9). Catalysed by methylenetetrahydrofolate dehydrogenase (NADP+) / methenyltetrahydrofolate cyclohydrolase: Acife_1414.
(4) 10-Formyltetrahydrofolate => Tetrahydrofolate. Reaction R00943. No gene is listed for this step.

Further reactions:
Uroporphyrinogen III => Precorrin 2. 2 S-Adenosyl-L-methionine + Uroporphyrinogen III <=> 2 S-Adenosyl-L-homocysteine + Precorrin 2 (R03194, EC 2.1.1.107). Catalysed by uroporphyrin-III C-methyltransferase: Acife_2080, Acife_2630.
Sirohydrochlorin => Cobalt-sirohydrochlorin. Sirohydrochlorin + Cobalt ion <=> Cobalt-sirohydrochlorin + 2 H+ (R05807, EC 4.99.1.3). Catalysed by sirohydrochlorin cobaltochelatase: Acife_2081.
Hydrogenobyrinate a,c diamide => Cob(II)yrinate a,c diamide. Hydrogenobyrinate a,c diamide + Cobalt ion + ATP + H2O <=> Cob(II)yrinate a,c diamide + Orthophosphate + ADP + H+ (R05227, EC 6.6.1.2). Catalysed by cobaltochelatase CobS: Acife_2993.
Demethylmenaquinol => Menaquinol. Demethylmenaquinol + S-Adenosyl-L-methionine <=> Menaquinol + S-Adenosyl-L-homocysteine (R09736, EC 2.1.1.163). Catalysed by demethylmenaquinone methyltransferase / 2-methoxy-6-polyprenyl-1,4-benzoquinol methylase: Acife_2741.
7,8-Dihydroneopterin => 6-(Hydroxymethyl)-7,8-dihydropterin. 7,8-Dihydroneopterin <=> Glycolaldehyde + 6-(Hydroxymethyl)-7,8-dihydropterin (R03504, EC 4.1.2.25). Catalysed by 7,8-dihydroneopterin aldolase/epimerase/oxygenase: Acife_0033.
6-(Hydroxymethyl)-7,8-dihydropterin => Dihydropteroate. 6-(Hydroxymethyl)-7,8-dihydropterin + 4-Aminobenzoate <=> Dihydropteroate + H2O (R03066, EC 2.5.1.15). Catalysed by dihydropteroate synthase: Acife_2558.
6-Hydroxymethyl-7,8-dihydropterin diphosphate => Dihydropteroate. 6-Hydroxymethyl-7,8-dihydropterin diphosphate + 4-Aminobenzoate <=> Diphosphate + Dihydropteroate (R03067, EC 2.5.1.15). Catalysed by dihydropteroate synthase: Acife_2558.
Dihydropteroate => Dihydrofolate. ATP + Dihydropteroate + L-Glutamate <=> ADP + Orthophosphate + Dihydrofolate (R02237, EC 6.3.2.12, 6.3.2.17). Catalysed by dihydrofolate synthase / folylpolyglutamate synthase: Acife_2195.
D-Glucose 1-phosphate => UDP-glucose. UTP + D-Glucose 1-phosphate <=> Diphosphate + UDP-glucose (R00289, EC 2.7.7.9). Catalysed by UTP--glucose-1-phosphate uridylyltransferase: Acife_0680, Acife_1324.
UDP-glucose => UDP-glucuronate. UDP-glucose + H2O + 2 NAD+ <=> UDP-glucuronate + 2 NADH + 2 H+ (R00286, EC 1.1.1.22). Catalysed by UDPglucose 6-dehydrogenase: Acife_1003, Acife_1754.
Precursor Z => Molybdopterin. Precursor Z + 2 Thiocarboxy-[sulfur-carrier protein] <=> Molybdopterin + 2 Sulfur-carrier protein (R09395, EC 2.8.1.12). Catalysed by molybdopterin synthase catalytic subunit: Acife_1790.
Adenylated molybdopterin => Molybdoenzyme molybdenum cofactor. Adenylated molybdopterin + Molybdate <=> Molybdoenzyme molybdenum cofactor + AMP + H2O (R09735, EC 2.10.1.1). Catalysed by molybdopterin molybdotransferase: Acife_2207.
8-Amino-7-(carboxyamino)nonanoate => Dethiobiotin. 8-Amino-7-(carboxyamino)nonanoate + ATP <=> Dethiobiotin + ADP + Orthophosphate (R12934, EC 6.3.3.3). Catalysed by dethiobiotin synthetase: Acife_2782.
Chorismate => 4-Amino-4-deoxychorismate. Chorismate + L-Glutamine <=> 4-Amino-4-deoxychorismate + L-Glutamate (R01716, EC 2.6.1.85). Catalysed by para-aminobenzoate synthetase component I: Acife_2262.
4-Amino-4-deoxychorismate => 4-Aminobenzoate. 4-Amino-4-deoxychorismate <=> 4-Aminobenzoate + Pyruvate (R05553, EC 4.1.3.38). Catalysed by 4-amino-4-deoxychorismate lyase: Acife_1446.
Phylloquinone => Phylloquinol. Phylloquinone + NADH + H+ <=> Phylloquinol + NAD+ (R03816, EC 1.6.5.2). Catalysed by NAD(P)H dehydrogenase (quinone): Acife_0226.
Heme => Heme O. Heme + H2O + trans,trans-Farnesyl diphosphate <=> Heme O + Diphosphate (R07411, EC 2.5.1.141). Catalysed by heme o synthase: Acife_1020, Acife_1862.
GTP => 7,8-Dihydroneopterin 3'-triphosphate. GTP + H2O <=> 7,8-Dihydroneopterin 3'-triphosphate + Formate (R00424, EC 3.5.4.16). Catalysed by GTP cyclohydrolase IB: Acife_1702.
4-Methyl-5-(2-phosphooxyethyl)thiazole + 4-Amino-5-hydroxymethyl-2-methylpyrimidine diphosphate => Thiamin monophosphate. 4-Amino-5-hydroxymethyl-2-methylpyrimidine diphosphate + 4-Methyl-5-(2-phosphooxyethyl)thiazole <=> Diphosphate + Thiamin monophosphate (R03223, EC 2.5.1.3). Catalysed by thiamine-phosphate pyrophosphorylase: Acife_3262.
Menaquinone => Menaquinol. Menaquinone + H+ + NADH <=> Menaquinol + NAD+ (R02964, EC 1.6.5.2). Catalysed by NAD(P)H dehydrogenase (quinone): Acife_0226.
NAD+ => NADP+. ATP + NAD+ <=> ADP + NADP+ (R00104, EC 2.7.1.23). Catalysed by NAD+ kinase: Acife_0686.
Tetrahydrofolate <=> THF-L-glutamate. ATP + Tetrahydrofolate + L-Glutamate <=> ADP + Orthophosphate + THF-L-glutamate (R00942, EC 6.3.2.17). Catalysed by dihydrofolate synthase / folylpolyglutamate synthase: Acife_2195.
UDP-glucuronate <=> UDP-D-galacturonate (R01385, EC 5.1.3.6). Catalysed by UDP-glucuronate 4-epimerase: Acife_0994, Acife_1710.
4-Amino-5-hydroxymethyl-2-methylpyrimidine => 4-Amino-2-methyl-5-(phosphooxymethyl)pyrimidine. ATP + 4-Amino-5-hydroxymethyl-2-methylpyrimidine <=> ADP + 4-Amino-2-methyl-5-(phosphooxymethyl)pyrimidine (R03471, EC 2.7.1.49). Catalysed by hydroxymethylpyrimidine/phosphomethylpyrimidine kinase: Acife_3263.
Enzyme N6-(dihydrolipoyl)lysine <=> Enzyme N6-(lipoyl)lysine. Enzyme N6-(dihydrolipoyl)lysine + NAD+ <=> Enzyme N6-(lipoyl)lysine + NADH + H+ (R07618, EC 1.8.1.4). Catalysed by dihydrolipoyl dehydrogenase: Acife_1430, Acife_1801, Acife_3080.
L-Methionine => S-Adenosyl-L-methionine. Orthophosphate + Diphosphate + S-Adenosyl-L-methionine <=> ATP + L-Methionine + H2O (R00177, EC 2.5.1.6). Catalysed by S-adenosylmethionine synthetase: Acife_0970.
Biopterin => Tetrahydrobiopterin. Tetrahydrobiopterin + 2 NADP+ <=> Biopterin + 2 NADPH + 2 H+ (R01812, EC 1.5.1.33). Catalysed by pteridine reductase: Acife_0030.
L-Cysteine => [Enzyme]-S-sulfanylcysteine. [Enzyme]-cysteine + L-Cysteine <=> [Enzyme]-S-sulfanylcysteine + L-Alanine (R07460, EC 2.8.1.7). Catalysed by cysteine desulfurase: Acife_0492, Acife_0886, Acife_1099, Acife_1635, Acife_1663.
Octanoic acid => [Lipoyl-carrier protein E2]-N6-octanoyl-L-lysine. ATP + Octanoic acid + Lipoyl-carrier protein E2 <=> [Lipoyl-carrier protein E2]-N6-octanoyl-L-lysine + AMP + Diphosphate (R12429, EC 6.3.1.20). Catalysed by lipoate---protein ligase: Acife_2466, Acife_3277.
Biopterin => 7,8-Dihydrobiopterin. 7,8-Dihydrobiopterin + NADP+ <=> Biopterin + NADPH + H+ (R12644, EC 1.5.1.33). Catalysed by pteridine reductase: Acife_0030.
7,8-Dihydrobiopterin => Tetrahydrobiopterin. Tetrahydrobiopterin + NADP+ <=> 7,8-Dihydrobiopterin + NADPH + H+ (R11765, EC 1.5.1.33). Catalysed by pteridine reductase: Acife_0030.
THF-polyglutamate <=> THF-polyglutamate. ATP + THF-polyglutamate(n) + L-Glutamate <=> ADP + Orthophosphate + THF-polyglutamate(n+1) (R04241, EC 6.3.2.17). Catalysed by dihydrofolate synthase / folylpolyglutamate synthase: Acife_2195.

Other genes on the map:
Acife_2044: 2-amino-4-hydroxy-6-hydroxymethyldihydropteridine pyrophosphokinase [K00950; EC 2.7.6.3]
Acife_3274: Sterol-binding domain protein [K24843]

Modules complete in this genome:
Adenine ribonucleotide biosynthesis, IMP => ADP,ATP (M00049)
Pyrimidine ribonucleotide biosynthesis, UMP => UDP/UTP,CDP/CTP (M00052)
Ubiquinone biosynthesis, prokaryotes, chorismate (+ polyprenyl-PP) => ubiquinol (M00117)
Glutathione biosynthesis, glutamate => glutathione (M00118)
Coenzyme A biosynthesis, pantothenate => CoA (M00120)
Heme biosynthesis, plants and bacteria, glutamate => heme (M00121)
Biotin biosynthesis, pimeloyl-ACP/CoA => biotin (M00123)
Pimeloyl-ACP biosynthesis, BioC-BioH pathway, malonyl-ACP => pimeloyl-ACP (M00572)
Lipoic acid biosynthesis, plants and bacteria, octanoyl-ACP => dihydrolipoyl-E2/H (M00881)
